One subsystem of 999422.3 (emmamglass/ProbioticsAndWomensHealth), a genome-scale metabolic model of Segatella maculosa OT 289: 9 reactions and 12 genes.
The model file names no subsystems; reactions are grouped by the subsystem or pathway that their identifiers have in BiGG, VMH, KEGG or MetaCyc, so a group may be only a fragment of its pathway.
The model names genes by KEGG entries, such as poc:NCTC13071_02228. These are probably homologs, not this organism's own genes.

1. Fumarate Hydratase, EC 4.2.1.2
   L-Malate ⇌ Fumarate + H2O  (cytosol)
   Genes: poc:NCTC13071_02228

2. Complex_II, EC 1.3.5.1
   Succinate + Q ⇌ QH2 + Fumarate  (cytosol)
   Genes: pdn:HMPREF9137_0600 or caba:SBC2_75270 or poc:NCTC13071_00503 or abae:CL176_00560 or poc:NCTC13071_00506

3. Malate Dehydrogenase (Nad), EC 1.1.1.299, 1.1.1.37
   NAD + L-Malate ⇌ NADH + Oxaloacetate + H+  (cytosol)
   Genes: poc:NCTC13071_00263

4. Citrate Synthase, EC 2.3.3.1, 2.3.3.16, 2.3.3.3
   H2O + Acetyl-CoA + Oxaloacetate → Citrate + CoA + H+  (cytosol)
   Genes: pdt:Prede_2250

5. Aconitate Hydratase, EC 4.2.1.3, 4.2.1.4
   Citrate ⇌ H2O + cis-Aconitate  (cytosol)
   Genes: pdt:Prede_2249

6. Aconitate Hydratase, Cytoplasmic, Putative / Citrate Hydro-Lyase/Aconitase, Putative, EC 4.2.1.3
   cis-Aconitate + H2O ⇌ Isocitrate  (cytosol)
   Genes: pdt:Prede_2249

7. Isocitrate:Nadp+ Oxidoreductase, EC 1.1.1.42
   Isocitrate + NADP ⇌ NADPH + H+ + Oxalosuccinate  (cytosol)
   Genes: pdt:Prede_1103

8. IDH (ambiguous), EC 1.1.1.42, 4.1.1.-
   Oxalosuccinate + H+ → 2-Oxoglutarate + CO2  (cytosol)
   Genes: pdt:Prede_1103

9. Pyruvic Carboxylase, EC 6.4.1.1
   ATP + Pyruvate + H2CO3 → ADP + Phosphate + Oxaloacetate + H+  (cytosol)
   Genes: mvn:Mevan_1350 or poc:NCTC13071_00919

Genes: pdt:Prede_2250, poc:NCTC13071_02228, pdt:Prede_1103, pdt:Prede_2249, pdn:HMPREF9137_0600, caba:SBC2_75270, poc:NCTC13071_00503, abae:CL176_00560, poc:NCTC13071_00506, poc:NCTC13071_00263, mvn:Mevan_1350, poc:NCTC13071_00919

Subsystem: Citrate cycle (TCA cycle)